Pathway: Acarbose and validamycin biosynthesis - Acidithiobacillus ferrooxidans ATCC 23270
KEGG pathway afr00525
Organism: Acidithiobacillus ferrooxidans ATCC 23270 (Prokaryotes > Bacteria > other Pseudomonadota > Acidithiobacillus)
Projected from a reference pathway through KEGG orthologs, so not all of it need apply to this organism.
Class: Metabolism > Biosynthesis of other secondary metabolites

Reactions:
* D-Glucose 1-phosphate => dTDP-glucose. dTTP + D-Glucose 1-phosphate <=> Diphosphate + dTDP-glucose (R02328, EC 2.7.7.24). Catalysed by glucose-1-phosphate thymidylyltransferase: rfbA (AFE_3295).
* dTDP-glucose => dTDP-4-oxo-6-deoxy-D-glucose. dTDP-glucose <=> dTDP-4-oxo-6-deoxy-D-glucose + H2O (R06513, EC 4.2.1.46). Catalysed by dTDP-glucose 4,6-dehydratase: rfbB (AFE_0441).
